Aminoacyl-tRNA biosynthesis in Bacteroides clarus (metagenomic species pangenome msp_0063)
Subsystem of Gut microbiome atlas model msp_0063, a genome-scale metabolic model of Bacteroides clarus (metagenomic species pangenome msp_0063). It holds 18 reactions.
The model file names no subsystems; reactions are grouped by the subsystem or pathway that their identifiers have in BiGG, VMH, KEGG or MetaCyc, so a group may be only a fragment of its pathway.

- ATP + H+ + L-Tyrosine + tRNA(Tyr) -> PPi + AMP + L-Tyrosyl-tRNA(Tyr) in the cytosol. L-Tyrosine:tRNA(Tyr) ligase (AMP-forming) (EC 6.1.1.1), no gene assigned.
- ATP + L-Alanine + H+ + tRNA(Ala) -> PPi + AMP + L-Alanyl-tRNA in the cytosol. L-Alanine:tRNA(Ala) ligase (AMP-forming) (EC 6.1.1.7), no gene assigned.
- ATP + L-Arginine + H+ + tRNA(Arg) -> PPi + AMP + L-Arginyl-tRNA in the cytosol. L-Arginine:tRNA(Arg) ligase (AMP-forming) (EC 6.1.1.19), no gene assigned.
- ATP + H+ + L-Asparagine + tRNA(Asn) -> PPi + AMP + Asn-tRNA(Asn) in the cytosol. L-Asparagine:tRNA(Asn) ligase (AMP-forming) (EC 6.1.1.22), no gene assigned.
- ATP + H+ + L-Cysteine + tRNA(Cys) -> PPi + AMP + L-Cysteinyl-tRNA(Cys) in the cytosol. L-Cysteine:tRNA(Cys) ligase (AMP-forming) (EC 6.1.1.16), no gene assigned.
- ATP + L-Glutamine + H+ + tRNA(Gln) -> PPi + AMP + Gln-tRNA(Gln) in the cytosol. L-Glutamine:tRNA(Gln) ligase (AMP-forming) (EC 6.1.1.18), no gene assigned.
- ATP + Glycine + H+ + tRNA(Gly) -> PPi + AMP + Glycyl-tRNA(Gly) in the cytosol. Glycine:tRNA(Gly) ligase (AMP-forming) (EC 6.1.1.14), no gene assigned.
- ATP + H+ + L-Histidine + tRNA(His) -> PPi + AMP + L-Histidyl-tRNA(His) in the cytosol. L-Histidine:tRNA(His) ligase (AMP-forming) (EC 6.1.1.21), no gene assigned.
- ATP + H+ + L-Isoleucine + tRNA(Ile) -> PPi + AMP + L-Isoleucyl-tRNA(Ile) in the cytosol. L-Isoleucine:tRNA(Ile) ligase (AMP-forming) (EC 6.1.1.5), no gene assigned.
- ATP + H+ + L-Leucine + tRNA(Leu) -> PPi + AMP + L-Leucyl-tRNA in the cytosol. L-Leucine:tRNA(Leu) ligase (AMP-forming) (EC 6.1.1.4), no gene assigned.
- ATP + L-Methionine + H+ + tRNA(Met) -> PPi + AMP + L-Methionyl-tRNA in the cytosol. L-Methionine:tRNAMet ligase (AMP-forming) (EC 6.1.1.10), no gene assigned.
- ATP + L-Phenylalanine + H+ + tRNA(Phe) -> PPi + AMP + L-Phenylalanyl-tRNA(Phe) in the cytosol. L-Phenylalanine:tRNA(Ala) ligase (AMP-forming) (EC 6.1.1.20), no gene assigned.
- ATP + H+ + L-Proline + tRNA(Pro) -> PPi + AMP + L-Prolyl-tRNA(Pro) in the cytosol. L-Proline:tRNA(Pro) ligase (AMP-forming) (EC 6.1.1.15), no gene assigned.
- ATP + L-Serine + tRNA(Ser) -> PPi + AMP + L-Seryl-tRNA(Ser) in the cytosol. L-Serine:tRNA(Ser) ligase (AMP-forming) (EC 6.1.1.11), no gene assigned.
- ATP + L-Threonine + tRNA(Thr) -> PPi + AMP + L-Threonyl-tRNA(Thr) in the cytosol. L-Threonine:tRNA(Thr) ligase (AMP-forming) (EC 6.1.1.3), no gene assigned.
- ATP + L-Tryptophan + H+ + tRNA(Trp) -> PPi + AMP + L-Tryptophanyl-tRNA(Trp) in the cytosol. L-Tryptophan -tRNA(Trp) ligase (AMP-forming) (EC 6.1.1.2), no gene assigned.
- ATP + H+ + L-Valine + tRNA(Val) -> PPi + AMP + L-Valyl-tRNA(Val) in the cytosol. L-Valine:tRNAVal ligase (AMP-forming) (EC 6.1.1.9), no gene assigned.
- ATP + L-Aspartate + H+ + tRNA(Asp) -> PPi + AMP + L-Aspartyl-tRNA(Asp) in the cytosol. L-Aspartate:tRNA(Asp) ligase (AMP-forming) (EC 6.1.1.12, 6.1.1.23), no gene assigned.